polyphosphate metabolism in an organism or community that the file does not name
Subsystem of PJ (cumbof/muODE), a genome-scale metabolic model of an organism or community that the file does not name. It holds 3 reactions and 1 gene.

1. polyphosphate kinase, EC 2.7.4.1
   PPi + ATP <-> ADP + Triphosphate  (cytosol)
   Genes: CP102285_1_2574

2. Guanosine 3'-diphosphate 5'-triphosphate 5'-phosphohydrolase, EC 3.6.1.40
   H2O + Guanosine 5'-triphosphate,3'-diphosphate -> Phosphate + H+ + Guanosine 3',5'-bis(diphosphate)  (cytosol)
   KEGG R03409; MetaNetX MNXR100099

3. polyphosphate kinase, EC 2.7.4.1
   Phosphate + ATP -> PPi + ADP  (cytosol)
   Genes: CP102285_1_2574